Path2Models BMID000000142143: Thiamine metabolism
Organism: Chlamydia trachomatis L2/25667R
3 reactions and 5 genes.
The model assigns no subsystems; reactions are grouped by the KEGG pathway of their KEGG reaction, so a group may be only a fragment of its pathway. Arrows are two-way because the pipeline did not curate directions.

1. L-cysteine:[ThiI] sulfurtransferase, EC 2.8.1.7
   L-cysteine zwitterion + [Enzyme]-cysteine <-> L-alanine zwitterion + [Enzyme]-S-sulfanylcysteine  (intracellular)
   Genes: L225667R_00264 or L225667R_00728 or L225667R_00763

2. 1-Deoxy-D-xylulose-5-phosphate pyruvate-lyase (carboxylating), EC 2.2.1.7
   H(+) + pyruvate + D-glyceraldehyde 3-phosphate <-> CO(2) + 1-deoxy-D-xylulose 5-phosphate(2-)  (intracellular)
   Genes: L225667R_00343 or MetaCyc_GJU4_350_MONOMER

3. 2-(2-carboxy-4-methylthiazol-5-yl)ethyl phosphate isomerase, EC 5.3.99.10
   2-(2-carboxy-4-methylthiazol-5-yl)ethyl phosphate <-> (R,Z)- 2-(2-carboxy-4-methylthiazol-5(2H)-ylidene)ethyl phosphate  (intracellular)